One subsystem of 177416.18 (emmamglass/PATHGENN), a genome-scale metabolic model of Francisella tularensis subsp. tularensis SCHU S4: 5 reactions and 6 genes.
The model file names no subsystems; reactions are grouped by the subsystem or pathway that their identifiers have in BiGG, VMH, KEGG or MetaCyc, so a group may be only a fragment of its pathway.
The model names genes by KEGG entries, such as fad:CDH04_06500. These are probably homologs, not this organism's own genes.

reaction | equation | compartment | EC | gene rule | PMID
4-Carboxymuconolactone carboxy-lyase | 4-Carboxymuconolactone + H+ => 3-oxoadipate-enol-lactone + CO2 | cytosol | 4.1.1.44 | fad:CDH04_06500 | -
4-Carboxymethylbut-3-en-4-olide enol-lactonohydrolase | 3-oxoadipate-enol-lactone + H2O <=> 3-Oxoadipate + H+ | cytosol | 3.1.1.24 | shal:SHALO_1878 | -
rxn07630 | 4-Oxalomesaconate <=> 4-Carboxy-2-hydroxyhexa-2,4-dienedioate | cytosol | 5.3.3.10 | mars:A8C75_18855 or ppf:Pput_1360 | -
3-hydroxypimeloyl-CoA:NAD+ oxidoreductase | 3-Hydroxypimelyl-CoA + NAD <=> 3-Ketopimelyl-CoA + NADH + H+ | cytosol | 1.1.1.259 | ftu:FTT_1530 | -
dicarboxylate 3oxoacyl-coa thiolase (c7:0) | CoA + 3-Ketopimelyl-CoA <=> Acetyl-CoA + Glutaryl-CoA | cytosol | 2.3.1.- | ftu:FTT_1531 | -

Subsystem: Benzoate degradation